Inositol phosphate metabolism in Helicobacter pylori Hp A 26
Subsystem of AGORA2 Helicobacter pylori Hp A 26, a genome-scale metabolic model of Helicobacter pylori Hp A 26, version 2.01. It holds 3 reactions and 4 genes.
Reactions are grouped by the subsystem they have in other AGORA2 strains.

- ATP + 1D-myo-inositol 1,4,5-trisphosphate(6-) -> ADP + H+ + 1D-myo-inositol 1,3,4,5-tetrakisphosphate(8-) in the cytoplasm. Inositol-1, 4, 5-Trisphosphate 3-Kinase, encoded by WP_000833911.1 or DV71_RS04215.
- H2O + myo-inositol hexakisphosphate(12-) <-> myo-inositol 1,3,4,5,6-pentakisphosphate(10-) + phosphate in the cytoplasm. myo-Inositol-hexakisphosphate 6-phosphohydrolase, encoded by DV71_RS05520.
- ATP + 1-phosphatidyl-1D-myo-inositol 4-phosphate(3-) <-> ADP + H+ + phosphatidylinositol 4,5-bisphosphate in the cytoplasm. ATP:1-phosphatidyl-1D-myo-inositol-4-phosphate 5-phosphotransferase, encoded by WP_001164274.1.